Glucocorticoid biosynthesis in Homo sapiens
Subsystem of blankName (saracardoso/Metabolic_Models), a genome-scale metabolic model of Homo sapiens. It holds 11 reactions and 8 genes.

- NAD+ + pregnenolone → H+ + NADH + pregn-5-ene-3,20-dione in the cytosol. MAR01979 (EC 1.1.1.145), encoded by HSD3B1 or HSD3B2. PMID 2243100, 2770297, 1944309, 12832414. Rhea 43925, 43924; KEGG R02216; MetaNetX MNXR123732. Closed in the default model.
- pregn-5-ene-3,20-dione → progesterone in the cytosol. MAR01980 (EC 5.3.3.1), encoded by HSD3B1 or HSD3B2. PMID 2243100, 2770297, 1944309, 12832414. Rhea 43929, 43928; MetaNetX MNXR123733. Closed in the default model.
- H+ + NADPH + O2 + progesterone → 17alpha-hydroxyprogesterone + H2O + NADP+ in the cytosol. MAR01981 (EC 1.14.99.9), encoded by CYP17A1. PMID 10406467. MetaNetX MNXR124743.
- 17alpha-hydroxyprogesterone + NADPH + O2 → 4-androstene-3,17-dione + acetate + H2O + NADP+ in the cytosol. MAR01985 (EC 1.14.99.-), encoded by CYP17A1 or BCO2. PMID 7578007, 10049998, 10049998, 7578007. KEGG R08206; MetaNetX MNXR102258. Closed in the default model.
- 17alpha-hydroxyprogesterone + H+ + NADPH + O2 → 11-deoxycortisol + H2O + NADP+ in the cytosol. MAR01988 (EC 1.14.99.10), encoded by CYP21A2. PMID 3487786, 3038528. MetaNetX MNXR124767. Closed in the default model.
- 17alpha-hydroxyprogesterone + NADPH + O2 ⇌ 4-androstene-3,17-dione + acetate + H2O + NADP+ in the endoplasmic reticulum. MAR01987 (EC 1.14.99.-), encoded by CYP17A1 or BCO2. PMID 7578007, 10049998, 10049998, 7578007. KEGG R08206.
- 11-deoxycortisol + H+ + NADPH + O2 → cortisol + H2O + NADP+ in the mitochondria. MAR01995 (EC 1.14.15.4), encoded by CYP11B1 or CYP11B2. PMID 2592361, 1741400, 9536209. KEGG R02843; MetaNetX MNXR107770, MNXR124769. Closed in the default model.
- cortisol + H+ + 2 NADPH + O2 → 11beta-hydroxyandrost-4-ene-3,17-dione + acetate + 2 H2O + 2 NADP+ in the mitochondria. MAR02000 (EC 1.14.15.4, 1.14.99.-), encoded by CYP17A1 or CYP11B1 or CYP11B2 or BCO2. PMID 10049998. MetaNetX MNXR103723.
- cortisol + NADP+ → cortisone + H+ + NADPH in the cytosol. MAR01996 (EC 1.1.1.146), encoded by HSD11B1. PMID 1885595. KEGG R02836; MetaNetX MNXR107764.
- cortisol + H+ + 2 NADPH + O2 → 11beta-hydroxyandrost-4-ene-3,17-dione + acetate + 2 H2O + 2 NADP+ in the cytosol. MAR01999 (EC 1.14.15.4, 1.14.99.9), encoded by CYP17A1 or CYP11B1 or CYP11B2 or BCO2. PMID 10049998. MetaNetX MNXR103723.
- cortisol + H+ + 2 NADPH + O2 → 11beta-hydroxyandrost-4-ene-3,17-dione + acetate + 2 H2O + 2 NADP+ in the endoplasmic reticulum. MAR02001 (EC 1.14.15.4, 1.14.99.-), encoded by CYP17A1 or CYP11B1 or CYP11B2 or BCO2. PMID 10049998. MetaNetX MNXR103724. Closed in the default model.